AGORA2 Escherichia coli P0298942 4: Nucleotide salvage pathway
Organism: Escherichia coli P0298942 4
4 reactions and 4 genes.

reaction | equation | compartment | EC | gene rule | PMID
Adenine Phosphoribosyltransferase | Adenine + 5-Phospho-alpha-D-ribose 1-diphosphate → AMP + Diphosphate | cytosol | 2.4.2.7, 2.4.2.8 | ECP02989424_RS04210 | -
Guanine Phosphoribosyltransferase | Guanine + 5-Phospho-alpha-D-ribose 1-diphosphate → GMP + Diphosphate | cytosol | 2.4.2.22, 2.4.2.7, 2.4.2.8 | ECP02989424_RS02460 or ECP02989424_RS03150 | -
Hypoxanthine Phosphoribosyltransferase (Hypoxanthine) | Hypoxanthine + 5-Phospho-alpha-D-ribose 1-diphosphate → IMP + Diphosphate | cytosol | 2.4.2.8 | ECP02989424_RS02460 | -
uracil phosphoribosyltransferase | 5-Phospho-alpha-D-ribose 1-diphosphate + uracil → Diphosphate + UMP | cytosol | 2.4.2.9 | ECP02989424_RS15620 and unknown gene | -

Genes: ECP02989424_RS04210, ECP02989424_RS02460, ECP02989424_RS03150, ECP02989424_RS15620